modelPP_Amylase (edkerk/pcSecYeastSpecies): Reactions with no subsystem (part 53 of 129)
Organism: Komagataella phaffii GS115
18092 reactions and 849 genes.

8788. PAS_chr3_0197_M8_GNG_G4 Mature (PAS_chr3_0197_Mature)
   PAS_chr3_0197_M8_GNG_G4 -> PAS_chr3_0197_M8_GNG_G4_mature  (Golgi)

8789. PAS chr3 0197 M8 GLNG Golgi N linked glycosylation II sec Mnn2pB complex (PAS_chr3_0197_GLNG_Golgi_N_linked_glycosylation_II_sec_Mnn2pB_complex)
   0.2 GDP-D-mannose + PAS_chr3_0197_M8_GNG_G3 -> 0.2 GDP + PAS_chr3_0197_M8_GNG_G4  (Golgi)

8790. PAS chr3 0197 M8 GLNG Golgi N linked glycosylation II sec Mnn2pC complex (PAS_chr3_0197_GLNG_Golgi_N_linked_glycosylation_II_sec_Mnn2pC_complex)
   0.2 GDP-D-mannose + PAS_chr3_0197_M8_GNG_G3 -> 0.2 GDP + PAS_chr3_0197_M8_GNG_G4  (Golgi)

8791. PAS_chr3_0338_DSB_PDI_BIP_NEFS_complex Formation of folding complex with Kar2ATP and disulfide bond formation (PAS_chr3_0338_DSB_sec_BIP_NEFS_complex)
   5.125 ATP + 5.125 H2O + PAS_chr3_0338 -> 5.125 ADP + 5.125 Phosphate + 5.125 H+ + PAS_chr3_0338_Kar2ATPcplx  (endoplasmic reticulum)

8792. PAS_chr3_0338_degradation_misfolding_c
   PAS_chr3_0338_misfolding -> PAS_chr3_0338_subunit  (cytoplasm)

8793. r_PAS_chr3_0338_subunit_degradation
   239 H2O + 239 ATP + PAS_chr3_0338_subunit -> 239 H+ + 239 Phosphate + 13 L-Glutamine + 15 L-Glutamate + 239 ADP + 3 L-Methionine + 13 L-Serine + 9 L-Alanine + 10 L-Aspartate + 7 Glycine + 14 L-Asparagine + 5 L-Arginine + 2 L-Tryptophan + 7 L-Phenylalanine + 11 L-Lysine + 8 L-Tyrosine + 9 L-Threonine + 6 L-Cysteine + 19 L-Leucine + 5 L-Histidine + 6 L-Valine + 14 L-Proline + 9 L-Isoleucine  (cytoplasm)

8794. PAS chr3 0338 DSB M8 GLNG Golgi N linked glycosylation I sec Och1p complex (PAS_chr3_0338_GLNG_Golgi_N_linked_glycosylation_I_sec_Och1p_complex)
   GDP-D-mannose + PAS_chr3_0338_DSB_M8 -> GDP + PAS_chr3_0338_DSB_M8_GNG_G1  (Golgi)

8795. PAS chr3 0338 DSB M8 GLNG Golgi N linked glycosylation II sec MPOLI complex (PAS_chr3_0338_GLNG_Golgi_N_linked_glycosylation_II_sec_MPOLI_complex)
   1.8 GDP-D-mannose + PAS_chr3_0338_DSB_M8_GNG_G1 -> 1.8 GDP + PAS_chr3_0338_DSB_M8_GNG_G2  (Golgi)

8796. PAS chr3 0338 DSB M8 GLNG Golgi N linked glycosylation III sec MPoLII complex (PAS_chr3_0338_GLNG_Golgi_N_linked_glycosylation_III_sec_MPoLII_complex)
   6 GDP-D-mannose + PAS_chr3_0338_DSB_M8_GNG_G2 -> 6 GDP + PAS_chr3_0338_DSB_M8_GNG_G3  (Golgi)

8797. PAS chr3 0338 DSB M8 GLNG Golgi N linked glycosylation II sec Mnn2pA complex (PAS_chr3_0338_GLNG_Golgi_N_linked_glycosylation_II_sec_Mnn2pA_complex)
   0.2 GDP-D-mannose + PAS_chr3_0338_DSB_M8_GNG_G3 -> 0.2 GDP + PAS_chr3_0338_DSB_M8_GNG_G4  (Golgi)

8798. PAS_chr3_0338_DSB_M8_GNG_G4 Mature (PAS_chr3_0338_Mature)
   PAS_chr3_0338_DSB_M8_GNG_G4 -> PAS_chr3_0338_DSB_M8_GNG_G4_mature  (Golgi)

8799. PAS chr3 0338 DSB M8 GLNG Golgi N linked glycosylation II sec Mnn2pB complex (PAS_chr3_0338_GLNG_Golgi_N_linked_glycosylation_II_sec_Mnn2pB_complex)
   0.2 GDP-D-mannose + PAS_chr3_0338_DSB_M8_GNG_G3 -> 0.2 GDP + PAS_chr3_0338_DSB_M8_GNG_G4  (Golgi)

8800. PAS chr3 0338 DSB M8 GLNG Golgi N linked glycosylation II sec Mnn2pC complex (PAS_chr3_0338_GLNG_Golgi_N_linked_glycosylation_II_sec_Mnn2pC_complex)
   0.2 GDP-D-mannose + PAS_chr3_0338_DSB_M8_GNG_G3 -> 0.2 GDP + PAS_chr3_0338_DSB_M8_GNG_G4  (Golgi)

8801. PAS_chr3_0343_DSB_PDI_BIP_NEFS_complex Formation of folding complex with Kar2ATP and disulfide bond formation (PAS_chr3_0343_DSB_sec_BIP_NEFS_complex)
   9.2 ATP + 9.2 H2O + PAS_chr3_0343 -> 9.2 ADP + 9.2 Phosphate + 9.2 H+ + PAS_chr3_0343_Kar2ATPcplx  (endoplasmic reticulum)

8802. PAS_chr3_0343_degradation_misfolding_c
   PAS_chr3_0343_misfolding -> PAS_chr3_0343_subunit  (cytoplasm)

8803. r_PAS_chr3_0343_subunit_degradation
   445 H2O + 445 ATP + PAS_chr3_0343_subunit -> 445 H+ + 445 Phosphate + 17 L-Glutamine + 20 L-Glutamate + 445 ADP + 3 L-Methionine + 21 L-Serine + 9 L-Alanine + 23 L-Aspartate + 12 Glycine + 30 L-Asparagine + 13 L-Arginine + 2 L-Tryptophan + 19 L-Phenylalanine + 20 L-Lysine + 18 L-Tyrosine + 23 L-Threonine + 4 L-Cysteine + 35 L-Leucine + 6 L-Histidine + 17 L-Valine + 17 L-Proline + 35 L-Isoleucine  (cytoplasm)

8804. PAS chr3 0343 DSB M8 GLNG Golgi N linked glycosylation I sec Och1p complex (PAS_chr3_0343_GLNG_Golgi_N_linked_glycosylation_I_sec_Och1p_complex)
   2 GDP-D-mannose + PAS_chr3_0343_DSB_M8 -> 2 GDP + PAS_chr3_0343_DSB_M8_GNG_G1  (Golgi)

8805. PAS chr3 0343 DSB M8 GLNG Golgi N linked glycosylation II sec MPOLI complex (PAS_chr3_0343_GLNG_Golgi_N_linked_glycosylation_II_sec_MPOLI_complex)
   3.6 GDP-D-mannose + PAS_chr3_0343_DSB_M8_GNG_G1 -> 3.6 GDP + PAS_chr3_0343_DSB_M8_GNG_G2  (Golgi)

8806. PAS chr3 0343 DSB M8 GLNG Golgi N linked glycosylation III sec MPoLII complex (PAS_chr3_0343_GLNG_Golgi_N_linked_glycosylation_III_sec_MPoLII_complex)
   12 GDP-D-mannose + PAS_chr3_0343_DSB_M8_GNG_G2 -> 12 GDP + PAS_chr3_0343_DSB_M8_GNG_G3  (Golgi)

8807. PAS chr3 0343 DSB M8 GLNG Golgi N linked glycosylation II sec Mnn2pA complex (PAS_chr3_0343_GLNG_Golgi_N_linked_glycosylation_II_sec_Mnn2pA_complex)
   0.4 GDP-D-mannose + PAS_chr3_0343_DSB_M8_GNG_G3 -> 0.4 GDP + PAS_chr3_0343_DSB_M8_GNG_G4  (Golgi)

8808. PAS_chr3_0343_DSB_M8_GNG_G4 Mature (PAS_chr3_0343_Mature)
   PAS_chr3_0343_DSB_M8_GNG_G4 -> PAS_chr3_0343_DSB_M8_GNG_G4_mature  (Golgi)

8809. PAS chr3 0343 DSB M8 GLNG Golgi N linked glycosylation II sec Mnn2pB complex (PAS_chr3_0343_GLNG_Golgi_N_linked_glycosylation_II_sec_Mnn2pB_complex)
   0.4 GDP-D-mannose + PAS_chr3_0343_DSB_M8_GNG_G3 -> 0.4 GDP + PAS_chr3_0343_DSB_M8_GNG_G4  (Golgi)

8810. PAS chr3 0343 DSB M8 GLNG Golgi N linked glycosylation II sec Mnn2pC complex (PAS_chr3_0343_GLNG_Golgi_N_linked_glycosylation_II_sec_Mnn2pC_complex)
   0.4 GDP-D-mannose + PAS_chr3_0343_DSB_M8_GNG_G3 -> 0.4 GDP + PAS_chr3_0343_DSB_M8_GNG_G4  (Golgi)

8811. PAS_chr3_0370_degradation_misfolding_c
   PAS_chr3_0370_misfolding -> PAS_chr3_0370_subunit  (cytoplasm)

8812. r_PAS_chr3_0370_subunit_degradation
   829 H2O + 829 ATP + PAS_chr3_0370_subunit -> 829 H+ + 829 Phosphate + 31 L-Glutamine + 40 L-Glutamate + 829 ADP + 8 L-Methionine + 50 L-Serine + 31 L-Alanine + 42 L-Aspartate + 32 Glycine + 34 L-Asparagine + 26 L-Arginine + 5 L-Tryptophan + 43 L-Phenylalanine + 43 L-Lysine + 31 L-Tyrosine + 25 L-Threonine + 6 L-Cysteine + 67 L-Leucine + 17 L-Histidine + 26 L-Valine + 39 L-Proline + 43 L-Isoleucine  (cytoplasm)

8813. PAS chr3 0370 M8 GLNG Golgi N linked glycosylation I sec Och1p complex (PAS_chr3_0370_GLNG_Golgi_N_linked_glycosylation_I_sec_Och1p_complex)
   GDP-D-mannose + PAS_chr3_0370_M8 -> GDP + PAS_chr3_0370_M8_GNG_G1  (Golgi)

8814. PAS chr3 0370 M8 GLNG Golgi N linked glycosylation II sec MPOLI complex (PAS_chr3_0370_GLNG_Golgi_N_linked_glycosylation_II_sec_MPOLI_complex)
   1.8 GDP-D-mannose + PAS_chr3_0370_M8_GNG_G1 -> 1.8 GDP + PAS_chr3_0370_M8_GNG_G2  (Golgi)

8815. PAS chr3 0370 M8 GLNG Golgi N linked glycosylation III sec MPoLII complex (PAS_chr3_0370_GLNG_Golgi_N_linked_glycosylation_III_sec_MPoLII_complex)
   6 GDP-D-mannose + PAS_chr3_0370_M8_GNG_G2 -> 6 GDP + PAS_chr3_0370_M8_GNG_G3  (Golgi)

8816. PAS chr3 0370 M8 GLNG Golgi N linked glycosylation II sec Mnn2pA complex (PAS_chr3_0370_GLNG_Golgi_N_linked_glycosylation_II_sec_Mnn2pA_complex)
   0.2 GDP-D-mannose + PAS_chr3_0370_M8_GNG_G3 -> 0.2 GDP + PAS_chr3_0370_M8_GNG_G4  (Golgi)

8817. PAS_chr3_0370_M8_GNG_G4 Mature (PAS_chr3_0370_Mature)
   PAS_chr3_0370_M8_GNG_G4 -> PAS_chr3_0370_M8_GNG_G4_mature  (Golgi)

8818. PAS chr3 0370 M8 GLNG Golgi N linked glycosylation II sec Mnn2pB complex (PAS_chr3_0370_GLNG_Golgi_N_linked_glycosylation_II_sec_Mnn2pB_complex)
   0.2 GDP-D-mannose + PAS_chr3_0370_M8_GNG_G3 -> 0.2 GDP + PAS_chr3_0370_M8_GNG_G4  (Golgi)

8819. PAS chr3 0370 M8 GLNG Golgi N linked glycosylation II sec Mnn2pC complex (PAS_chr3_0370_GLNG_Golgi_N_linked_glycosylation_II_sec_Mnn2pC_complex)
   0.2 GDP-D-mannose + PAS_chr3_0370_M8_GNG_G3 -> 0.2 GDP + PAS_chr3_0370_M8_GNG_G4  (Golgi)

8820. PAS_chr3_0475_degradation_misfolding_c
   PAS_chr3_0475_misfolding -> PAS_chr3_0475_subunit  (cytoplasm)

8821. r_PAS_chr3_0475_subunit_degradation
   612 H2O + 612 ATP + PAS_chr3_0475_subunit -> 612 H+ + 612 Phosphate + 16 L-Glutamine + 35 L-Glutamate + 612 ADP + 10 L-Methionine + 42 L-Serine + 11 L-Alanine + 32 L-Aspartate + 15 Glycine + 29 L-Asparagine + 17 L-Arginine + 3 L-Tryptophan + 23 L-Phenylalanine + 23 L-Lysine + 18 L-Tyrosine + 23 L-Threonine + L-Cysteine + 65 L-Leucine + 8 L-Histidine + 31 L-Valine + 23 L-Proline + 47 L-Isoleucine  (cytoplasm)

8822. PAS chr3 0475 M8 GLNG Golgi N linked glycosylation I sec Och1p complex (PAS_chr3_0475_GLNG_Golgi_N_linked_glycosylation_I_sec_Och1p_complex)
   GDP-D-mannose + PAS_chr3_0475_M8 -> GDP + PAS_chr3_0475_M8_GNG_G1  (Golgi)

8823. PAS chr3 0475 M8 GLNG Golgi N linked glycosylation II sec MPOLI complex (PAS_chr3_0475_GLNG_Golgi_N_linked_glycosylation_II_sec_MPOLI_complex)
   1.8 GDP-D-mannose + PAS_chr3_0475_M8_GNG_G1 -> 1.8 GDP + PAS_chr3_0475_M8_GNG_G2  (Golgi)

8824. PAS chr3 0475 M8 GLNG Golgi N linked glycosylation III sec MPoLII complex (PAS_chr3_0475_GLNG_Golgi_N_linked_glycosylation_III_sec_MPoLII_complex)
   6 GDP-D-mannose + PAS_chr3_0475_M8_GNG_G2 -> 6 GDP + PAS_chr3_0475_M8_GNG_G3  (Golgi)

8825. PAS chr3 0475 M8 GLNG Golgi N linked glycosylation II sec Mnn2pA complex (PAS_chr3_0475_GLNG_Golgi_N_linked_glycosylation_II_sec_Mnn2pA_complex)
   0.2 GDP-D-mannose + PAS_chr3_0475_M8_GNG_G3 -> 0.2 GDP + PAS_chr3_0475_M8_GNG_G4  (Golgi)

8826. PAS_chr3_0475_M8_GNG_G4 Mature (PAS_chr3_0475_Mature)
   PAS_chr3_0475_M8_GNG_G4 -> PAS_chr3_0475_M8_GNG_G4_mature  (Golgi)

8827. PAS chr3 0475 M8 GLNG Golgi N linked glycosylation II sec Mnn2pB complex (PAS_chr3_0475_GLNG_Golgi_N_linked_glycosylation_II_sec_Mnn2pB_complex)
   0.2 GDP-D-mannose + PAS_chr3_0475_M8_GNG_G3 -> 0.2 GDP + PAS_chr3_0475_M8_GNG_G4  (Golgi)

8828. PAS chr3 0475 M8 GLNG Golgi N linked glycosylation II sec Mnn2pC complex (PAS_chr3_0475_GLNG_Golgi_N_linked_glycosylation_II_sec_Mnn2pC_complex)
   0.2 GDP-D-mannose + PAS_chr3_0475_M8_GNG_G3 -> 0.2 GDP + PAS_chr3_0475_M8_GNG_G4  (Golgi)

8829. PAS_chr3_0483_degradation_misfolding_c
   PAS_chr3_0483_misfolding -> PAS_chr3_0483_subunit  (cytoplasm)

8830. r_PAS_chr3_0483_subunit_degradation
   582 H2O + 582 ATP + PAS_chr3_0483_subunit -> 582 H+ + 582 Phosphate + 19 L-Glutamine + 28 L-Glutamate + 582 ADP + 11 L-Methionine + 25 L-Serine + 13 L-Alanine + 32 L-Aspartate + 33 Glycine + 29 L-Asparagine + 19 L-Arginine + 14 L-Tryptophan + 24 L-Phenylalanine + 20 L-Lysine + 31 L-Tyrosine + 26 L-Threonine + 4 L-Cysteine + 40 L-Leucine + 14 L-Histidine + 22 L-Valine + 18 L-Proline + 27 L-Isoleucine  (cytoplasm)

8831. PAS chr3 0483 M8 GLNG Golgi N linked glycosylation I sec Och1p complex (PAS_chr3_0483_GLNG_Golgi_N_linked_glycosylation_I_sec_Och1p_complex)
   GDP-D-mannose + PAS_chr3_0483_M8 -> GDP + PAS_chr3_0483_M8_GNG_G1  (Golgi)

8832. PAS chr3 0483 M8 GLNG Golgi N linked glycosylation II sec MPOLI complex (PAS_chr3_0483_GLNG_Golgi_N_linked_glycosylation_II_sec_MPOLI_complex)
   1.8 GDP-D-mannose + PAS_chr3_0483_M8_GNG_G1 -> 1.8 GDP + PAS_chr3_0483_M8_GNG_G2  (Golgi)

8833. PAS chr3 0483 M8 GLNG Golgi N linked glycosylation III sec MPoLII complex (PAS_chr3_0483_GLNG_Golgi_N_linked_glycosylation_III_sec_MPoLII_complex)
   6 GDP-D-mannose + PAS_chr3_0483_M8_GNG_G2 -> 6 GDP + PAS_chr3_0483_M8_GNG_G3  (Golgi)

8834. PAS chr3 0483 M8 GLNG Golgi N linked glycosylation II sec Mnn2pA complex (PAS_chr3_0483_GLNG_Golgi_N_linked_glycosylation_II_sec_Mnn2pA_complex)
   0.2 GDP-D-mannose + PAS_chr3_0483_M8_GNG_G3 -> 0.2 GDP + PAS_chr3_0483_M8_GNG_G4  (Golgi)

8835. PAS_chr3_0483_M8_GNG_G4 Mature (PAS_chr3_0483_Mature)
   PAS_chr3_0483_M8_GNG_G4 -> PAS_chr3_0483_M8_GNG_G4_mature  (Golgi)

8836. PAS chr3 0483 M8 GLNG Golgi N linked glycosylation II sec Mnn2pB complex (PAS_chr3_0483_GLNG_Golgi_N_linked_glycosylation_II_sec_Mnn2pB_complex)
   0.2 GDP-D-mannose + PAS_chr3_0483_M8_GNG_G3 -> 0.2 GDP + PAS_chr3_0483_M8_GNG_G4  (Golgi)

8837. PAS chr3 0483 M8 GLNG Golgi N linked glycosylation II sec Mnn2pC complex (PAS_chr3_0483_GLNG_Golgi_N_linked_glycosylation_II_sec_Mnn2pC_complex)
   0.2 GDP-D-mannose + PAS_chr3_0483_M8_GNG_G3 -> 0.2 GDP + PAS_chr3_0483_M8_GNG_G4  (Golgi)

8838. PAS_chr3_0515_degradation_misfolding_c
   PAS_chr3_0515_misfolding -> PAS_chr3_0515_subunit  (cytoplasm)

8839. r_PAS_chr3_0515_subunit_degradation
   573 H2O + 573 ATP + PAS_chr3_0515_subunit -> 573 H+ + 573 Phosphate + 16 L-Glutamine + 30 L-Glutamate + 573 ADP + 16 L-Methionine + 25 L-Serine + 29 L-Alanine + 37 L-Aspartate + 25 Glycine + 20 L-Asparagine + 24 L-Arginine + 13 L-Tryptophan + 22 L-Phenylalanine + 26 L-Lysine + 21 L-Tyrosine + 14 L-Threonine + 34 L-Leucine + 18 L-Histidine + 32 L-Valine + 24 L-Proline + 16 L-Isoleucine  (cytoplasm)

8840. PAS chr3 0515 M8 GLNG Golgi N linked glycosylation I sec Och1p complex (PAS_chr3_0515_GLNG_Golgi_N_linked_glycosylation_I_sec_Och1p_complex)
   GDP-D-mannose + PAS_chr3_0515_M8 -> GDP + PAS_chr3_0515_M8_GNG_G1  (Golgi)

8841. PAS chr3 0515 M8 GLNG Golgi N linked glycosylation II sec MPOLI complex (PAS_chr3_0515_GLNG_Golgi_N_linked_glycosylation_II_sec_MPOLI_complex)
   1.8 GDP-D-mannose + PAS_chr3_0515_M8_GNG_G1 -> 1.8 GDP + PAS_chr3_0515_M8_GNG_G2  (Golgi)

8842. PAS chr3 0515 M8 GLNG Golgi N linked glycosylation III sec MPoLII complex (PAS_chr3_0515_GLNG_Golgi_N_linked_glycosylation_III_sec_MPoLII_complex)
   6 GDP-D-mannose + PAS_chr3_0515_M8_GNG_G2 -> 6 GDP + PAS_chr3_0515_M8_GNG_G3  (Golgi)

8843. PAS chr3 0515 M8 GLNG Golgi N linked glycosylation II sec Mnn2pA complex (PAS_chr3_0515_GLNG_Golgi_N_linked_glycosylation_II_sec_Mnn2pA_complex)
   0.2 GDP-D-mannose + PAS_chr3_0515_M8_GNG_G3 -> 0.2 GDP + PAS_chr3_0515_M8_GNG_G4  (Golgi)

8844. PAS_chr3_0515_M8_GNG_G4 Mature (PAS_chr3_0515_Mature)
   PAS_chr3_0515_M8_GNG_G4 -> PAS_chr3_0515_M8_GNG_G4_mature  (Golgi)

8845. PAS chr3 0515 M8 GLNG Golgi N linked glycosylation II sec Mnn2pB complex (PAS_chr3_0515_GLNG_Golgi_N_linked_glycosylation_II_sec_Mnn2pB_complex)
   0.2 GDP-D-mannose + PAS_chr3_0515_M8_GNG_G3 -> 0.2 GDP + PAS_chr3_0515_M8_GNG_G4  (Golgi)

8846. PAS chr3 0515 M8 GLNG Golgi N linked glycosylation II sec Mnn2pC complex (PAS_chr3_0515_GLNG_Golgi_N_linked_glycosylation_II_sec_Mnn2pC_complex)
   0.2 GDP-D-mannose + PAS_chr3_0515_M8_GNG_G3 -> 0.2 GDP + PAS_chr3_0515_M8_GNG_G4  (Golgi)

8847. PAS_chr3_0538 folding into n (PAS_chr3_0538_folding_n)
   PAS_chr3_0538_peptide -> PAS_chr3_0538_folding  (nucleus)

8848. PAS_chr3_0538 Misfolding (PAS_chr3_0538_misfold_n)
   PAS_chr3_0538_folding -> PAS_chr3_0538_misfolding  (nucleus)

8849. PAS_chr3_0538 Misfolding (PAS_chr3_0538_degradation_misfolding_n)
   PAS_chr3_0538_misfolding -> PAS_chr3_0538_subunit  (nucleus)

8850. PAS chr3 0685 ERAD misfold sec Kar2p complex (PAS_chr3_0685_misfold_ERAD_sec_Kar2p_complex)
   5 ATP + 5 H2O + PAS_chr3_0685 -> 5 ADP + 5 Phosphate + 5 H+ + PAS_chr3_0685_misf  (endoplasmic reticulum)

8851. PAS_chr3_0685_ERAD2B
   PAS_chr3_0685_misf -> PAS_chr3_0685_misf_G1  (endoplasmic reticulum)

8852. PAS_chr3_0685_ER no real function3 (PAS_chr3_0685_ERAD3B)
   PAS_chr3_0685_misf_G1 -> PAS_chr3_0685_misf_G2  (endoplasmic reticulum)

8853. PAS_chr3_0685_ER no real function4 (PAS_chr3_0685_ERAD4B)
   PAS_chr3_0685_misf_G2 -> PAS_chr3_0685_misf_G3  (endoplasmic reticulum)

8854. PAS chr3 0685 GPImisfoldII (PAS_chr3_0685_ERAD5B)
   PAS_chr3_0685_misf_G3 -> PAS_chr3_0685_misf_G4  (endoplasmic reticulum)

8855. PAS chr3 0685 sec Ubc6p Ubc7p Hrd1p Hrd3p Der1p complex (PAS_chr3_0685_ERADM_sec_Ubc6p_Ubc7p_Hrd1p_Hrd3p_Der1p_complex)
   PAS_chr3_0685_misf_G4 -> PAS_chr3_0685_misf_G5  (endoplasmic reticulum)

8856. PAS_chr3_0685_ERADM2_sec_Ubc6p_Ubc7p_Doa10p_complex
   PAS_chr3_0685_misf_G4 -> PAS_chr3_0685_misf_G5  (endoplasmic reticulum)

8857. PAS_chr3_0685_cycle_accumulation
   PAS_chr3_0685_misf -> PAS_chr3_0685_misf2  (endoplasmic reticulum)

8858. PAS chr3 0685 cycle accumulation sec acc kar2p complex (PAS_chr3_0685_cycle_accumulation_sec_acc_Kar2p_complex)
   50 ATP + 50 H2O + PAS_chr3_0685_misf2 -> 50 ADP + 50 Phosphate + 50 H+ + PAS_chr3_0685_misfolding_acc  (endoplasmic reticulum)

8859. PAS chr3 0685 ERAD sec Dsk2p Rad23p Uba1p complex (PAS_chr3_0685_ERAD7C_sec_Dsk2p_Rad23p_Uba1p_complex)
   PAS_chr3_0685_misf_G6 -> PAS_chr3_0685_misfolding  (cytoplasm)

8860. PAS_chr3_0685_degradation_misfolding_c
   PAS_chr3_0685_misfolding -> PAS_chr3_0685_subunit  (cytoplasm)

8861. r_PAS_chr3_0685_subunit_degradation
   247 H2O + 247 ATP + PAS_chr3_0685_subunit -> 247 H+ + 247 Phosphate + 15 L-Glutamine + 11 L-Glutamate + 247 ADP + 4 L-Methionine + 13 L-Serine + 11 L-Alanine + 12 L-Aspartate + 12 Glycine + 13 L-Asparagine + 9 L-Arginine + L-Tryptophan + 16 L-Phenylalanine + 12 L-Lysine + 10 L-Tyrosine + 9 L-Threonine + 3 L-Cysteine + 10 L-Leucine + L-Histidine + 16 L-Valine + 4 L-Proline + 9 L-Isoleucine  (cytoplasm)

8862. PAS_chr3_0685_COPII_TransM_ERGL1B_sec_Sec12p_Sar1p_Sec23p_Sec24p_Bet1p_Bos1p_complex Pre budding complex forming for soluble proteins (PAS_chr3_0685_COPII_TransM_ERGL1B_sec_Sec12p_Sar1p_Sec23p_Sec24p_Bet1p_Bos1p_complex)
   H2O + GTP + PAS_chr3_0685 -> Phosphate + H+ + GDP + PAS_chr3_0685_COP_coated  (endoplasmic reticulum)

8863. PAS_chr3_0685_COPII_TransM_ERGL1B_sec_Sec12p_Sar1p_Shl23p_Lst1p_Bet1p_Bos1p_complex Pre budding complex forming for soluble proteins (PAS_chr3_0685_COPII_TransM_ERGL1B_sec_Sec12p_Sar1p_Shl23p_Lst1p_Bet1p_Bos1p_complex)
   H2O + GTP + PAS_chr3_0685 -> Phosphate + H+ + GDP + PAS_chr3_0685_COP_coated  (endoplasmic reticulum)

8864. PAS_chr3_0685 Mature (PAS_chr3_0685_Mature)
   PAS_chr3_0685 -> PAS_chr3_0685_mature  (Golgi)

8865. PAS_chr3_0787_degradation_misfolding_c
   PAS_chr3_0787_misfolding -> PAS_chr3_0787_subunit  (cytoplasm)

8866. r_PAS_chr3_0787_subunit_degradation
   725 H2O + 725 ATP + PAS_chr3_0787_subunit -> 725 H+ + 725 Phosphate + 18 L-Glutamine + 38 L-Glutamate + 725 ADP + 9 L-Methionine + 33 L-Serine + 23 L-Alanine + 35 L-Aspartate + 35 Glycine + 35 L-Asparagine + 33 L-Arginine + 9 L-Tryptophan + 36 L-Phenylalanine + 31 L-Lysine + 36 L-Tyrosine + 24 L-Threonine + 7 L-Cysteine + 48 L-Leucine + 16 L-Histidine + 26 L-Valine + 30 L-Proline + 37 L-Isoleucine  (cytoplasm)

8867. PAS chr3 0787 OG M1 M8 GLNG Golgi N linked glycosylation I sec Och1p complex (PAS_chr3_0787_GLNG_Golgi_N_linked_glycosylation_I_sec_Och1p_complex)
   3 GDP-D-mannose + PAS_chr3_0787_OG_M1_M8 -> 3 GDP + PAS_chr3_0787_OG_M1_M8_GNG_G1  (Golgi)

8868. PAS chr3 0787 OG M1 M8 GLNG Golgi N linked glycosylation II sec MPOLI complex (PAS_chr3_0787_GLNG_Golgi_N_linked_glycosylation_II_sec_MPOLI_complex)
   5.4 GDP-D-mannose + PAS_chr3_0787_OG_M1_M8_GNG_G1 -> 5.4 GDP + PAS_chr3_0787_OG_M1_M8_GNG_G2  (Golgi)

8869. PAS chr3 0787 OG M1 M8 GLNG Golgi N linked glycosylation III sec MPoLII complex (PAS_chr3_0787_GLNG_Golgi_N_linked_glycosylation_III_sec_MPoLII_complex)
   18 GDP-D-mannose + PAS_chr3_0787_OG_M1_M8_GNG_G2 -> 18 GDP + PAS_chr3_0787_OG_M1_M8_GNG_G3  (Golgi)

8870. PAS chr3 0787 OG M1 M8 GLNG Golgi N linked glycosylation II sec Mnn2pA complex (PAS_chr3_0787_GLNG_Golgi_N_linked_glycosylation_II_sec_Mnn2pA_complex)
   0.6 GDP-D-mannose + PAS_chr3_0787_OG_M1_M8_GNG_G3 -> 0.6 GDP + PAS_chr3_0787_OG_M1_M8_GNG_G4  (Golgi)

8871. PAS chr3 0787 OG M1 M8 GNG G4 GLOG Golgi O linked manosylation I sec KTR complex (PAS_chr3_0787_GLOG_Golgi_O_linked_manosylation_I_sec_KTR_complex)
   2 GDP-D-mannose + PAS_chr3_0787_OG_M1_M8_GNG_G4 -> 2 GDP + PAS_chr3_0787_OG_M1_M8_GNG_G4_GOG_G1  (Golgi)

8872. PAS_chr3_0787_OG_M1_M8_GNG_G4_GOG_G1 Mature (PAS_chr3_0787_Mature)
   PAS_chr3_0787_OG_M1_M8_GNG_G4_GOG_G1 -> PAS_chr3_0787_OG_M1_M8_GNG_G4_GOG_G1_mature  (Golgi)

8873. PAS chr3 0787 OG M1 M8 GLNG Golgi N linked glycosylation II sec Mnn2pB complex (PAS_chr3_0787_GLNG_Golgi_N_linked_glycosylation_II_sec_Mnn2pB_complex)
   0.6 GDP-D-mannose + PAS_chr3_0787_OG_M1_M8_GNG_G3 -> 0.6 GDP + PAS_chr3_0787_OG_M1_M8_GNG_G4  (Golgi)

8874. PAS chr3 0787 OG M1 M8 GLNG Golgi N linked glycosylation II sec Mnn2pC complex (PAS_chr3_0787_GLNG_Golgi_N_linked_glycosylation_II_sec_Mnn2pC_complex)
   0.6 GDP-D-mannose + PAS_chr3_0787_OG_M1_M8_GNG_G3 -> 0.6 GDP + PAS_chr3_0787_OG_M1_M8_GNG_G4  (Golgi)

8875. PAS chr3 1014 ERAD misfold sec Kar2p complex (PAS_chr3_1014_misfold_ERAD_sec_Kar2p_complex)
   7 ATP + 7 H2O + PAS_chr3_1014 -> 7 ADP + 7 Phosphate + 7 H+ + PAS_chr3_1014_misf  (endoplasmic reticulum)

8876. PAS_chr3_1014_ERAD2B
   PAS_chr3_1014_misf -> PAS_chr3_1014_misf_G1  (endoplasmic reticulum)

8877. PAS_chr3_1014_ER no real function3 (PAS_chr3_1014_ERAD3B)
   PAS_chr3_1014_misf_G1 -> PAS_chr3_1014_misf_G2  (endoplasmic reticulum)

8878. PAS_chr3_1014_ER no real function4 (PAS_chr3_1014_ERAD4B)
   PAS_chr3_1014_misf_G2 -> PAS_chr3_1014_misf_G3  (endoplasmic reticulum)

8879. PAS chr3 1014 GPImisfoldII (PAS_chr3_1014_ERAD5B)
   PAS_chr3_1014_misf_G3 -> PAS_chr3_1014_misf_G4  (endoplasmic reticulum)

8880. PAS chr3 1014 sec Ubc6p Ubc7p Hrd1p Hrd3p Der1p complex (PAS_chr3_1014_ERADM_sec_Ubc6p_Ubc7p_Hrd1p_Hrd3p_Der1p_complex)
   PAS_chr3_1014_misf_G4 -> PAS_chr3_1014_misf_G5  (endoplasmic reticulum)

8881. PAS_chr3_1014_ERADM2_sec_Ubc6p_Ubc7p_Doa10p_complex
   PAS_chr3_1014_misf_G4 -> PAS_chr3_1014_misf_G5  (endoplasmic reticulum)

8882. PAS_chr3_1014_cycle_accumulation
   PAS_chr3_1014_misf -> PAS_chr3_1014_misf2  (endoplasmic reticulum)

8883. PAS chr3 1014 cycle accumulation sec acc kar2p complex (PAS_chr3_1014_cycle_accumulation_sec_acc_Kar2p_complex)
   70 ATP + 70 H2O + PAS_chr3_1014_misf2 -> 70 ADP + 70 Phosphate + 70 H+ + PAS_chr3_1014_misfolding_acc  (endoplasmic reticulum)

8884. PAS chr3 1014 ERAD sec Dsk2p Rad23p Uba1p complex (PAS_chr3_1014_ERAD7C_sec_Dsk2p_Rad23p_Uba1p_complex)
   PAS_chr3_1014_misf_G6 -> PAS_chr3_1014_misfolding  (cytoplasm)

8885. PAS_chr3_1014_degradation_misfolding_c
   PAS_chr3_1014_misfolding -> PAS_chr3_1014_subunit  (cytoplasm)

8886. r_PAS_chr3_1014_subunit_degradation
   367 H2O + 367 ATP + PAS_chr3_1014_subunit -> 367 H+ + 367 Phosphate + 11 L-Glutamine + 14 L-Glutamate + 367 ADP + 4 L-Methionine + 23 L-Serine + 19 L-Alanine + 9 L-Aspartate + 19 Glycine + 10 L-Asparagine + 10 L-Arginine + 4 L-Tryptophan + 19 L-Phenylalanine + 30 L-Lysine + 7 L-Tyrosine + 16 L-Threonine + 2 L-Cysteine + 30 L-Leucine + L-Histidine + 21 L-Valine + 15 L-Proline + 20 L-Isoleucine  (cytoplasm)

8887. PAS_chr3_1014_COPII_TransM_ERGL1B_sec_Sec12p_Sar1p_Sec23p_Sec24p_Bet1p_Bos1p_complex Pre budding complex forming for soluble proteins (PAS_chr3_1014_COPII_TransM_ERGL1B_sec_Sec12p_Sar1p_Sec23p_Sec24p_Bet1p_Bos1p_complex)
   H2O + GTP + PAS_chr3_1014 -> Phosphate + H+ + GDP + PAS_chr3_1014_COP_coated  (endoplasmic reticulum)

8888. PAS_chr3_1014_COPII_TransM_ERGL1B_sec_Sec12p_Sar1p_Shl23p_Lst1p_Bet1p_Bos1p_complex Pre budding complex forming for soluble proteins (PAS_chr3_1014_COPII_TransM_ERGL1B_sec_Sec12p_Sar1p_Shl23p_Lst1p_Bet1p_Bos1p_complex)
   H2O + GTP + PAS_chr3_1014 -> Phosphate + H+ + GDP + PAS_chr3_1014_COP_coated  (endoplasmic reticulum)

8889. PAS_chr3_1014 Mature (PAS_chr3_1014_Mature)
   PAS_chr3_1014 -> PAS_chr3_1014_mature  (Golgi)

8890. PAS_chr3_1018_degradation_misfolding_c
   PAS_chr3_1018_misfolding -> PAS_chr3_1018_subunit  (cytoplasm)

8891. r_PAS_chr3_1018_subunit_degradation
   864 H2O + 864 ATP + PAS_chr3_1018_subunit -> 864 H+ + 864 Phosphate + 30 L-Glutamine + 36 L-Glutamate + 864 ADP + 19 L-Methionine + 44 L-Serine + 63 L-Alanine + 37 L-Aspartate + 31 Glycine + 39 L-Asparagine + 26 L-Arginine + 3 L-Tryptophan + 27 L-Phenylalanine + 32 L-Lysine + 47 L-Tyrosine + 32 L-Threonine + 6 L-Cysteine + 87 L-Leucine + 16 L-Histidine + 29 L-Valine + 30 L-Proline + 32 L-Isoleucine  (cytoplasm)

8892. PAS chr3 1018 OG M1 M8 GLNG Golgi N linked glycosylation I sec Och1p complex (PAS_chr3_1018_GLNG_Golgi_N_linked_glycosylation_I_sec_Och1p_complex)
   3 GDP-D-mannose + PAS_chr3_1018_OG_M1_M8 -> 3 GDP + PAS_chr3_1018_OG_M1_M8_GNG_G1  (Golgi)

8893. PAS chr3 1018 OG M1 M8 GLNG Golgi N linked glycosylation II sec MPOLI complex (PAS_chr3_1018_GLNG_Golgi_N_linked_glycosylation_II_sec_MPOLI_complex)
   5.4 GDP-D-mannose + PAS_chr3_1018_OG_M1_M8_GNG_G1 -> 5.4 GDP + PAS_chr3_1018_OG_M1_M8_GNG_G2  (Golgi)

8894. PAS chr3 1018 OG M1 M8 GLNG Golgi N linked glycosylation III sec MPoLII complex (PAS_chr3_1018_GLNG_Golgi_N_linked_glycosylation_III_sec_MPoLII_complex)
   18 GDP-D-mannose + PAS_chr3_1018_OG_M1_M8_GNG_G2 -> 18 GDP + PAS_chr3_1018_OG_M1_M8_GNG_G3  (Golgi)

8895. PAS chr3 1018 OG M1 M8 GLNG Golgi N linked glycosylation II sec Mnn2pA complex (PAS_chr3_1018_GLNG_Golgi_N_linked_glycosylation_II_sec_Mnn2pA_complex)
   0.6 GDP-D-mannose + PAS_chr3_1018_OG_M1_M8_GNG_G3 -> 0.6 GDP + PAS_chr3_1018_OG_M1_M8_GNG_G4  (Golgi)

8896. PAS chr3 1018 OG M1 M8 GNG G4 GLOG Golgi O linked manosylation I sec KTR complex (PAS_chr3_1018_GLOG_Golgi_O_linked_manosylation_I_sec_KTR_complex)
   2 GDP-D-mannose + PAS_chr3_1018_OG_M1_M8_GNG_G4 -> 2 GDP + PAS_chr3_1018_OG_M1_M8_GNG_G4_GOG_G1  (Golgi)

8897. PAS_chr3_1018_OG_M1_M8_GNG_G4_GOG_G1 Mature (PAS_chr3_1018_Mature)
   PAS_chr3_1018_OG_M1_M8_GNG_G4_GOG_G1 -> PAS_chr3_1018_OG_M1_M8_GNG_G4_GOG_G1_mature  (Golgi)

8898. PAS chr3 1018 OG M1 M8 GLNG Golgi N linked glycosylation II sec Mnn2pB complex (PAS_chr3_1018_GLNG_Golgi_N_linked_glycosylation_II_sec_Mnn2pB_complex)
   0.6 GDP-D-mannose + PAS_chr3_1018_OG_M1_M8_GNG_G3 -> 0.6 GDP + PAS_chr3_1018_OG_M1_M8_GNG_G4  (Golgi)

8899. PAS chr3 1018 OG M1 M8 GLNG Golgi N linked glycosylation II sec Mnn2pC complex (PAS_chr3_1018_GLNG_Golgi_N_linked_glycosylation_II_sec_Mnn2pC_complex)
   0.6 GDP-D-mannose + PAS_chr3_1018_OG_M1_M8_GNG_G3 -> 0.6 GDP + PAS_chr3_1018_OG_M1_M8_GNG_G4  (Golgi)

8900. PAS_chr3_1167 folding into v (PAS_chr3_1167_folding_v)
   PAS_chr3_1167_peptide -> PAS_chr3_1167_folding  (vacuole)

8901. PAS_chr3_1167 Misfolding (PAS_chr3_1167_misfold_v)
   PAS_chr3_1167_folding -> PAS_chr3_1167_misfolding  (vacuole)

8902. PAS_chr3_1167 Misfolding (PAS_chr3_1167_degradation_misfolding_v)
   PAS_chr3_1167_misfolding -> PAS_chr3_1167_subunit  (vacuole)

8903. PAS_chr3_1229 folding into v (PAS_chr3_1229_folding_v)
   PAS_chr3_1229_peptide -> PAS_chr3_1229_folding  (vacuole)

8904. PAS_chr3_1229 Misfolding (PAS_chr3_1229_misfold_v)
   PAS_chr3_1229_folding -> PAS_chr3_1229_misfolding  (vacuole)

8905. PAS_chr3_1229 Misfolding (PAS_chr3_1229_degradation_misfolding_v)
   PAS_chr3_1229_misfolding -> PAS_chr3_1229_subunit  (vacuole)

8906. PAS_chr3_1259_degradation_misfolding_c
   PAS_chr3_1259_misfolding -> PAS_chr3_1259_subunit  (cytoplasm)

8907. r_PAS_chr3_1259_subunit_degradation
   321 H2O + 321 ATP + PAS_chr3_1259_subunit -> 321 H+ + 321 Phosphate + 9 L-Glutamine + 21 L-Glutamate + 321 ADP + 3 L-Methionine + 17 L-Serine + 17 L-Alanine + 9 L-Aspartate + 11 Glycine + 14 L-Asparagine + 22 L-Arginine + 3 L-Tryptophan + 14 L-Phenylalanine + 13 L-Lysine + 7 L-Tyrosine + 13 L-Threonine + 6 L-Cysteine + 25 L-Leucine + 3 L-Histidine + 23 L-Valine + 5 L-Proline + 13 L-Isoleucine  (cytoplasm)

8908. PAS chr3 1259 M8 GLNG Golgi N linked glycosylation I sec Och1p complex (PAS_chr3_1259_GLNG_Golgi_N_linked_glycosylation_I_sec_Och1p_complex)
   GDP-D-mannose + PAS_chr3_1259_M8 -> GDP + PAS_chr3_1259_M8_GNG_G1  (Golgi)

8909. PAS chr3 1259 M8 GLNG Golgi N linked glycosylation II sec MPOLI complex (PAS_chr3_1259_GLNG_Golgi_N_linked_glycosylation_II_sec_MPOLI_complex)
   1.8 GDP-D-mannose + PAS_chr3_1259_M8_GNG_G1 -> 1.8 GDP + PAS_chr3_1259_M8_GNG_G2  (Golgi)

8910. PAS chr3 1259 M8 GLNG Golgi N linked glycosylation III sec MPoLII complex (PAS_chr3_1259_GLNG_Golgi_N_linked_glycosylation_III_sec_MPoLII_complex)
   6 GDP-D-mannose + PAS_chr3_1259_M8_GNG_G2 -> 6 GDP + PAS_chr3_1259_M8_GNG_G3  (Golgi)

8911. PAS chr3 1259 M8 GLNG Golgi N linked glycosylation II sec Mnn2pA complex (PAS_chr3_1259_GLNG_Golgi_N_linked_glycosylation_II_sec_Mnn2pA_complex)
   0.2 GDP-D-mannose + PAS_chr3_1259_M8_GNG_G3 -> 0.2 GDP + PAS_chr3_1259_M8_GNG_G4  (Golgi)

8912. PAS_chr3_1259_M8_GNG_G4 Mature (PAS_chr3_1259_Mature)
   PAS_chr3_1259_M8_GNG_G4 -> PAS_chr3_1259_M8_GNG_G4_mature  (Golgi)

8913. PAS chr3 1259 M8 GLNG Golgi N linked glycosylation II sec Mnn2pB complex (PAS_chr3_1259_GLNG_Golgi_N_linked_glycosylation_II_sec_Mnn2pB_complex)
   0.2 GDP-D-mannose + PAS_chr3_1259_M8_GNG_G3 -> 0.2 GDP + PAS_chr3_1259_M8_GNG_G4  (Golgi)

8914. PAS chr3 1259 M8 GLNG Golgi N linked glycosylation II sec Mnn2pC complex (PAS_chr3_1259_GLNG_Golgi_N_linked_glycosylation_II_sec_Mnn2pC_complex)
   0.2 GDP-D-mannose + PAS_chr3_1259_M8_GNG_G3 -> 0.2 GDP + PAS_chr3_1259_M8_GNG_G4  (Golgi)

8915. PAS chr4 0103 ERAD misfold sec Kar2p complex (PAS_chr4_0103_misfold_ERAD_sec_Kar2p_complex)
   9 ATP + 9 H2O + PAS_chr4_0103 -> 9 ADP + 9 Phosphate + 9 H+ + PAS_chr4_0103_misf  (endoplasmic reticulum)

8916. PAS_chr4_0103_ERAD2B
   PAS_chr4_0103_misf -> PAS_chr4_0103_misf_G1  (endoplasmic reticulum)

8917. PAS_chr4_0103_ER no real function3 (PAS_chr4_0103_ERAD3B)
   PAS_chr4_0103_misf_G1 -> PAS_chr4_0103_misf_G2  (endoplasmic reticulum)

8918. PAS_chr4_0103_ER no real function4 (PAS_chr4_0103_ERAD4B)
   PAS_chr4_0103_misf_G2 -> PAS_chr4_0103_misf_G3  (endoplasmic reticulum)

8919. PAS chr4 0103 GPImisfoldII (PAS_chr4_0103_ERAD5B)
   PAS_chr4_0103_misf_G3 -> PAS_chr4_0103_misf_G4  (endoplasmic reticulum)

8920. PAS chr4 0103 sec Ubc6p Ubc7p Hrd1p Hrd3p Der1p complex (PAS_chr4_0103_ERADM_sec_Ubc6p_Ubc7p_Hrd1p_Hrd3p_Der1p_complex)
   PAS_chr4_0103_misf_G4 -> PAS_chr4_0103_misf_G5  (endoplasmic reticulum)

8921. PAS_chr4_0103_ERADM2_sec_Ubc6p_Ubc7p_Doa10p_complex
   PAS_chr4_0103_misf_G4 -> PAS_chr4_0103_misf_G5  (endoplasmic reticulum)

8922. PAS_chr4_0103_cycle_accumulation
   PAS_chr4_0103_misf -> PAS_chr4_0103_misf2  (endoplasmic reticulum)

8923. PAS chr4 0103 cycle accumulation sec acc kar2p complex (PAS_chr4_0103_cycle_accumulation_sec_acc_Kar2p_complex)
   90 ATP + 90 H2O + PAS_chr4_0103_misf2 -> 90 ADP + 90 Phosphate + 90 H+ + PAS_chr4_0103_misfolding_acc  (endoplasmic reticulum)

8924. PAS chr4 0103 ERAD sec Dsk2p Rad23p Uba1p complex (PAS_chr4_0103_ERAD7C_sec_Dsk2p_Rad23p_Uba1p_complex)
   PAS_chr4_0103_misf_G6 -> PAS_chr4_0103_misfolding  (cytoplasm)

8925. PAS_chr4_0103_degradation_misfolding_c
   PAS_chr4_0103_misfolding -> PAS_chr4_0103_subunit  (cytoplasm)

8926. r_PAS_chr4_0103_subunit_degradation
   455 H2O + 455 ATP + PAS_chr4_0103_subunit -> 455 H+ + 455 Phosphate + 11 L-Glutamine + 27 L-Glutamate + 455 ADP + 12 L-Methionine + 22 L-Serine + 27 L-Alanine + 16 L-Aspartate + 19 Glycine + 14 L-Asparagine + 16 L-Arginine + 5 L-Tryptophan + 15 L-Phenylalanine + 24 L-Lysine + 19 L-Tyrosine + 18 L-Threonine + L-Cysteine + 40 L-Leucine + 9 L-Histidine + 25 L-Valine + 19 L-Proline + 12 L-Isoleucine  (cytoplasm)

8927. PAS_chr4_0103_COPII_TransM_ERGL1B_sec_Sec12p_Sar1p_Sec23p_Sec24p_Bet1p_Bos1p_complex Pre budding complex forming for soluble proteins (PAS_chr4_0103_COPII_TransM_ERGL1B_sec_Sec12p_Sar1p_Sec23p_Sec24p_Bet1p_Bos1p_complex)
   H2O + GTP + PAS_chr4_0103 -> Phosphate + H+ + GDP + PAS_chr4_0103_COP_coated  (endoplasmic reticulum)

8928. PAS_chr4_0103_COPII_TransM_ERGL1B_sec_Sec12p_Sar1p_Shl23p_Lst1p_Bet1p_Bos1p_complex Pre budding complex forming for soluble proteins (PAS_chr4_0103_COPII_TransM_ERGL1B_sec_Sec12p_Sar1p_Shl23p_Lst1p_Bet1p_Bos1p_complex)
   H2O + GTP + PAS_chr4_0103 -> Phosphate + H+ + GDP + PAS_chr4_0103_COP_coated  (endoplasmic reticulum)

8929. PAS_chr4_0103 Mature (PAS_chr4_0103_Mature)
   PAS_chr4_0103 -> PAS_chr4_0103_mature  (Golgi)

8930. PAS_chr4_0156_degradation_misfolding_c
   PAS_chr4_0156_misfolding -> PAS_chr4_0156_subunit  (cytoplasm)

8931. r_PAS_chr4_0156_subunit_degradation
   659 H2O + 659 ATP + PAS_chr4_0156_subunit -> 659 H+ + 659 Phosphate + 24 L-Glutamine + 24 L-Glutamate + 659 ADP + 13 L-Methionine + 52 L-Serine + 27 L-Alanine + 28 L-Aspartate + 18 Glycine + 33 L-Asparagine + 27 L-Arginine + 8 L-Tryptophan + 23 L-Phenylalanine + 17 L-Lysine + 13 L-Tyrosine + 28 L-Threonine + 9 L-Cysteine + 62 L-Leucine + 11 L-Histidine + 35 L-Valine + 19 L-Proline + 37 L-Isoleucine  (cytoplasm)

8932. PAS chr4 0156 OG M1 GLOG Golgi O linked manosylation I sec KTR complex (PAS_chr4_0156_GLOG_Golgi_O_linked_manosylation_I_sec_KTR_complex)
   4 GDP-D-mannose + PAS_chr4_0156_OG_M1 -> 4 GDP + PAS_chr4_0156_OG_M1_GOG_G1  (Golgi)

8933. PAS_chr4_0156_OG_M1_GOG_G1 Mature (PAS_chr4_0156_Mature)
   PAS_chr4_0156_OG_M1_GOG_G1 -> PAS_chr4_0156_OG_M1_GOG_G1_mature  (Golgi)

8934. PAS_chr4_0261_degradation_misfolding_c
   PAS_chr4_0261_misfolding -> PAS_chr4_0261_subunit  (cytoplasm)

8935. r_PAS_chr4_0261_subunit_degradation
   474 H2O + 474 ATP + PAS_chr4_0261_subunit -> 474 H+ + 474 Phosphate + 12 L-Glutamine + 22 L-Glutamate + 474 ADP + 9 L-Methionine + 34 L-Serine + 17 L-Alanine + 31 L-Aspartate + 15 Glycine + 27 L-Asparagine + 20 L-Arginine + 3 L-Tryptophan + 21 L-Phenylalanine + 18 L-Lysine + 18 L-Tyrosine + 23 L-Threonine + 2 L-Cysteine + 37 L-Leucine + 9 L-Histidine + 19 L-Valine + 11 L-Proline + 18 L-Isoleucine  (cytoplasm)

8936. PAS chr4 0261 GPI G6 M8 GLNG Golgi N linked glycosylation I sec Och1p complex (PAS_chr4_0261_GLNG_Golgi_N_linked_glycosylation_I_sec_Och1p_complex)
   GDP-D-mannose + PAS_chr4_0261_GPI_G6_M8 -> GDP + PAS_chr4_0261_GPI_G6_M8_GNG_G1  (Golgi)

8937. PAS chr4 0261 GPI G6 M8 GLNG Golgi N linked glycosylation II sec MPOLI complex (PAS_chr4_0261_GLNG_Golgi_N_linked_glycosylation_II_sec_MPOLI_complex)
   1.8 GDP-D-mannose + PAS_chr4_0261_GPI_G6_M8_GNG_G1 -> 1.8 GDP + PAS_chr4_0261_GPI_G6_M8_GNG_G2  (Golgi)

8938. PAS chr4 0261 GPI G6 M8 GLNG Golgi N linked glycosylation III sec MPoLII complex (PAS_chr4_0261_GLNG_Golgi_N_linked_glycosylation_III_sec_MPoLII_complex)
   6 GDP-D-mannose + PAS_chr4_0261_GPI_G6_M8_GNG_G2 -> 6 GDP + PAS_chr4_0261_GPI_G6_M8_GNG_G3  (Golgi)

8939. PAS chr4 0261 GPI G6 M8 GLNG Golgi N linked glycosylation II sec Mnn2pA complex (PAS_chr4_0261_GLNG_Golgi_N_linked_glycosylation_II_sec_Mnn2pA_complex)
   0.2 GDP-D-mannose + PAS_chr4_0261_GPI_G6_M8_GNG_G3 -> 0.2 GDP + PAS_chr4_0261_GPI_G6_M8_GNG_G4  (Golgi)

8940. PAS_chr4_0261_GPI_G6_M8_GNG_G4 Mature (PAS_chr4_0261_Mature)
   PAS_chr4_0261_GPI_G6_M8_GNG_G4 -> PAS_chr4_0261_GPI_G6_M8_GNG_G4_mature  (Golgi)

8941. PAS chr4 0261 GPI G6 M8 GLNG Golgi N linked glycosylation II sec Mnn2pB complex (PAS_chr4_0261_GLNG_Golgi_N_linked_glycosylation_II_sec_Mnn2pB_complex)
   0.2 GDP-D-mannose + PAS_chr4_0261_GPI_G6_M8_GNG_G3 -> 0.2 GDP + PAS_chr4_0261_GPI_G6_M8_GNG_G4  (Golgi)

8942. PAS chr4 0261 GPI G6 M8 GLNG Golgi N linked glycosylation II sec Mnn2pC complex (PAS_chr4_0261_GLNG_Golgi_N_linked_glycosylation_II_sec_Mnn2pC_complex)
   0.2 GDP-D-mannose + PAS_chr4_0261_GPI_G6_M8_GNG_G3 -> 0.2 GDP + PAS_chr4_0261_GPI_G6_M8_GNG_G4  (Golgi)

8943. PAS_chr4_0261_GPI_G6_M8_GNG_G4_mature_GLER3_final demand (PAS_chr4_0261_GLER3_Final_demand)
   PAS_chr4_0261_mature -> PAS_chr4_0261_folding  (endoplasmic reticulum)

8944. PAS_chr4_0395_degradation_misfolding_c
   PAS_chr4_0395_misfolding -> PAS_chr4_0395_subunit  (cytoplasm)

8945. r_PAS_chr4_0395_subunit_degradation
   835 H2O + 835 ATP + PAS_chr4_0395_subunit -> 835 H+ + 835 Phosphate + 21 L-Glutamine + 51 L-Glutamate + 835 ADP + 4 L-Methionine + 59 L-Serine + 44 L-Alanine + 46 L-Aspartate + 29 Glycine + 23 L-Asparagine + 13 L-Arginine + 6 L-Tryptophan + 23 L-Phenylalanine + 58 L-Lysine + 18 L-Tyrosine + 36 L-Threonine + 3 L-Cysteine + 69 L-Leucine + 11 L-Histidine + 58 L-Valine + 30 L-Proline + 42 L-Isoleucine  (cytoplasm)

8946. PAS chr4 0395 OG M1 M8 GLNG Golgi N linked glycosylation I sec Och1p complex (PAS_chr4_0395_GLNG_Golgi_N_linked_glycosylation_I_sec_Och1p_complex)
   GDP-D-mannose + PAS_chr4_0395_OG_M1_M8 -> GDP + PAS_chr4_0395_OG_M1_M8_GNG_G1  (Golgi)

8947. PAS chr4 0395 OG M1 M8 GLNG Golgi N linked glycosylation II sec MPOLI complex (PAS_chr4_0395_GLNG_Golgi_N_linked_glycosylation_II_sec_MPOLI_complex)
   1.8 GDP-D-mannose + PAS_chr4_0395_OG_M1_M8_GNG_G1 -> 1.8 GDP + PAS_chr4_0395_OG_M1_M8_GNG_G2  (Golgi)

8948. PAS chr4 0395 OG M1 M8 GLNG Golgi N linked glycosylation III sec MPoLII complex (PAS_chr4_0395_GLNG_Golgi_N_linked_glycosylation_III_sec_MPoLII_complex)
   6 GDP-D-mannose + PAS_chr4_0395_OG_M1_M8_GNG_G2 -> 6 GDP + PAS_chr4_0395_OG_M1_M8_GNG_G3  (Golgi)

8949. PAS chr4 0395 OG M1 M8 GLNG Golgi N linked glycosylation II sec Mnn2pA complex (PAS_chr4_0395_GLNG_Golgi_N_linked_glycosylation_II_sec_Mnn2pA_complex)
   0.2 GDP-D-mannose + PAS_chr4_0395_OG_M1_M8_GNG_G3 -> 0.2 GDP + PAS_chr4_0395_OG_M1_M8_GNG_G4  (Golgi)

8950. PAS chr4 0395 OG M1 M8 GNG G4 GLOG Golgi O linked manosylation I sec KTR complex (PAS_chr4_0395_GLOG_Golgi_O_linked_manosylation_I_sec_KTR_complex)
   2 GDP-D-mannose + PAS_chr4_0395_OG_M1_M8_GNG_G4 -> 2 GDP + PAS_chr4_0395_OG_M1_M8_GNG_G4_GOG_G1  (Golgi)

8951. PAS_chr4_0395_OG_M1_M8_GNG_G4_GOG_G1 Mature (PAS_chr4_0395_Mature)
   PAS_chr4_0395_OG_M1_M8_GNG_G4_GOG_G1 -> PAS_chr4_0395_OG_M1_M8_GNG_G4_GOG_G1_mature  (Golgi)

8952. PAS chr4 0395 OG M1 M8 GLNG Golgi N linked glycosylation II sec Mnn2pB complex (PAS_chr4_0395_GLNG_Golgi_N_linked_glycosylation_II_sec_Mnn2pB_complex)
   0.2 GDP-D-mannose + PAS_chr4_0395_OG_M1_M8_GNG_G3 -> 0.2 GDP + PAS_chr4_0395_OG_M1_M8_GNG_G4  (Golgi)

8953. PAS chr4 0395 OG M1 M8 GLNG Golgi N linked glycosylation II sec Mnn2pC complex (PAS_chr4_0395_GLNG_Golgi_N_linked_glycosylation_II_sec_Mnn2pC_complex)
   0.2 GDP-D-mannose + PAS_chr4_0395_OG_M1_M8_GNG_G3 -> 0.2 GDP + PAS_chr4_0395_OG_M1_M8_GNG_G4  (Golgi)

8954. PAS chr4 0403 ERAD misfold sec Kar2p complex (PAS_chr4_0403_misfold_ERAD_sec_Kar2p_complex)
   5 ATP + 5 H2O + PAS_chr4_0403 -> 5 ADP + 5 Phosphate + 5 H+ + PAS_chr4_0403_misf  (endoplasmic reticulum)

8955. PAS_chr4_0403_ERAD2B
   PAS_chr4_0403_misf -> PAS_chr4_0403_misf_G1  (endoplasmic reticulum)

8956. PAS_chr4_0403_ER no real function3 (PAS_chr4_0403_ERAD3B)
   PAS_chr4_0403_misf_G1 -> PAS_chr4_0403_misf_G2  (endoplasmic reticulum)

8957. PAS_chr4_0403_ER no real function4 (PAS_chr4_0403_ERAD4B)
   PAS_chr4_0403_misf_G2 -> PAS_chr4_0403_misf_G3  (endoplasmic reticulum)